Kavšček2015 - Genome-scale metabolic model of Yarrowia lipolytica (iMK735) (27410/group-assingment-team-10): Riboflavin Metabolism
Organism: Yarrowia lipolytica CLIB122
12 reactions and 12 genes.

reaction | equation | compartment | EC | gene rule | PMID
ACP1e: acid phosphatase extracellular secreted | FMN + H2O => Phosphate + Riboflavin | extra_organism | 3.1.3.2 | YALI0A12573g and YALI0E27093g and YALI0E32681g and YALI0E35222g and YALI0F23067g and YALI0F25773g | -
DB4PS: 3 4 Dihydroxy 2 butanone 4 phosphate synthase | D Ribulose 5 phosphate => 3 4 dihydroxy 2 butanone 4 phosphate + Formate + H | cytosol | 4.1.99.12 | - | -
RBFSa: riboflavin synthase | 4 1 D Ribitylamino 5 aminouracil + 3 4 dihydroxy 2 butanone 4 phosphate => 6 7 Dimethyl 8 1 D ribityl lumazine + 2 H2O + Phosphate | cytosol | 2.5.1.9 | YALI0A12045g | -
RBFSb: riboflavin synthase | 2 6 7 Dimethyl 8 1 D ribityl lumazine => 4 1 D Ribitylamino 5 aminouracil + Riboflavin | cytosol | 2.5.1.9 | YALI0C01111g | -
RBFK: riboflavin kinase | ATP + Riboflavin => ADP + FMN + H | cytosol | 2.7.1.26 | YALI0B01826g | -
FMNAT: FMN adenylyltransferase | ATP + FMN + H => FAD + Diphosphate | cytosol | 2.7.7.2 | YALI0D25564g | -
GTPCII: GTP cyclohydrolase II | GTP + 3 H2O => 2 5 Diamino 6 hydroxy 4 5 phosphoribosylamino pyrimidine + Formate + 2 H + Diphosphate | cytosol | 3.5.4.25 | YALI0E02288g | -
DHPPDA: diaminohydroxyphosphoribosylaminopyrimidine deaminase | 2 5 Diamino 6 hydroxy 4 5 phosphoribosylamino pyrimidine + H + H2O => 5 Amino 6 5 phosphoribosylamino uracil + Ammonium | cytosol | 3.5.4.26 | - | -
APRAUR: 5 amino 6 5 phosphoribosylamino uracil reductase | 5 Amino 6 5 phosphoribosylamino uracil + H + Nicotinamide adenine dinucleotide phosphate reduced => 5 Amino 6 5 phosphoribitylamino uracil + NADP+ | cytosol | 1.1.1.302 | YALI0D06501g | -
PMDPHT: pyrimidine phosphatase | 5 Amino 6 5 phosphoribitylamino uracil + H2O => 4 1 D Ribitylamino 5 aminouracil + Phosphate | cytosol | 3.1.3.-, 3.1.3.104 | - | -
RBFKm: riboflavin kinase mitochondrial | ATP + Riboflavin => ADP + FMN + H | mitochondria | 2.7.1.26 | YALI0B01826g | -
FMNATm: FMN adenylyltransferase | ATP + FMN + H => FAD + Diphosphate | mitochondria | 2.7.7.2 | - | -

Genes: YALI0A12573g, YALI0E27093g, YALI0E32681g, YALI0E35222g, YALI0F23067g, YALI0F25773g, YALI0D06501g, YALI0D25564g, YALI0E02288g, YALI0B01826g, YALI0A12045g, YALI0C01111g